Roseibium_suaedae (AuReMe/HoloInteract): L-methionine biosynthesis I
Organism: Roseibium suaedae
3 reactions and 2 genes.

1. cystathionine beta-lyase (CYSTATHIONINE-BETA-LYASE-RXN)
   L-cystathionine + H2O -> L-homocysteine + pyruvate + ammonium  (cytosol)
   Genes: BUA94_RS21565

2. methionine synthase (HOMOCYSMET-RXN)
   5-methyltetrahydropteroyl tri-L-glutamate + L-homocysteine -> tetrahydropteroyl tri-L-glutamate + L-methionine  (cytosol)
   Genes: BUA94_RS10635

3. methionine synthase (HOMOCYSMETB12-RXN)
   a 5-methyltetrahydrofolate + L-homocysteine -> L-methionine + a tetrahydrofolate  (cytosol)
   Genes: BUA94_RS10635